AGORA 1.03 Escherichia albertii KF1: Glutathione metabolism
Organism: Escherichia albertii KF1
9 reactions and 14 genes.

1. Alanyl Aminopeptidase (Cys-Gly) (AMPTASECG), EC 3.4.11.1, 3.4.11.2, 3.4.11.23
   L-cysteinylglycine + H2O => L-cysteine + Glycine  (cytosol)
   Genes: g.214925.CDS.1715 or g.214925.CDS.1106 or g.214925.CDS.3021 or g.214925.CDS.229 or g.214925.CDS.1247 or g.214925.CDS.499 or g.214925.CDS.3430 or (g.214925.CDS.1793 or g.214925.CDS.499)

2. Gamma-Glutamylcysteine Synthetase (GLUCYS), EC 6.3.2.2
   ATP + L-cysteine + L-glutamate(1-) => ADP + gamma-L-Glutamyl-L-cysteine + H+ + phosphate  (cytosol)
   Genes: g.214925.CDS.3220

3. Glutathione Synthetase (GTHS), EC 6.3.2.3
   ATP + gamma-L-Glutamyl-L-cysteine + Glycine => ADP + Reduced glutathione + H+ + phosphate  (cytosol)
   Genes: g.214925.CDS.3244

4. Glutathione Peroxidase (GTHP)
   2 Reduced glutathione + Hydrogen peroxide => Oxidized glutathione + 2 H2O  (cytosol)
   Genes: g.214925.CDS.4577 or g.214925.CDS.4577

5. glutathione disulfide reductase (GTHRD)
   2 Reduced glutathione + NADP+ <=> Oxidized glutathione + H+ + NADPH  (cytosol)
   Genes: g.214925.CDS.2168

6. 5-Oxoproline Amidohydrolase (ATP-Hydrolysing) (Ir) (OPAHir)
   5-oxoprolinate + ATP + 2 H2O => ADP + L-glutamate(1-) + H+ + phosphate  (cytosol)
   Genes: g.214925.CDS.3527

7. (5-Glutamyl)-peptide:amino-acid 5-glutamyltransferase (5GLUP5T1)
   L-3-Cyanoalanine + L-glutamate(1-) + H+ <=> gamma-Glutamyl-beta-cyanoalanine + H2O  (cytosol)
   Genes: g.214925.CDS.2237

8. (5-Glutamyl)-peptide:amino-acid 5-glutamyltransferase (5GLUP5T2)
   L-3-Cyanoalanine + L-glutamate(1-) + 2 H+ => gamma-Glutamyl-3-aminopropiononitrile + CO2 + H2O  (cytosol)
   Genes: g.214925.CDS.2237

9. Gamma-glutamyltransferase (GGTA)
   L-cysteinylglycine + L-glutamate(1-) => Reduced glutathione + H2O  (cytosol)
   Genes: g.214925.CDS.2237